Bile Acid Biosynthesis in Mus musculus
Subsystem of Mus musculus (cnapy-org/metabolic-pathway-maps), a genome-scale metabolic model of Mus musculus. It holds 41 reactions and 16 genes.

reaction | equation | compartment | EC | gene rule | PMID
AKR1D: Aldo-keto reductase family 1, member D1 (delta 4-3-ketosteroid-5-beta-reductase) | H+ + NADPH + Xol7aone c -> NADP+ + Xol7ah c | cytosol | 1.3.99.6 | Akr1d1 | -
AKR1C41: Aldo-keto reductase family 1, member C4 (chlordecone reductase; 3-alpha hydroxysteroid dehydrogenase, type I; dihydrodiol dehydrogenase 4) | H+ + NADH + Xol7ah c -> NAD+ + Xol7ah2 c | cytosol | 1.1.1.50 | Akr1c6 | -
AKR1D2: Aldo-keto reductase family 1, member D1 (delta 4-3-ketosteroid-5-beta-reductase) | H+ + NADPH + Xoldiolone c -> NADP+ + Xoldioloneh c | cytosol | 1.3.99.6 | Akr1d1 | -
AKR1C42: Aldo-keto reductase family 1, member C4 (chlordecone reductase; 3-alpha hydroxysteroid dehydrogenase, type I; dihydrodiol dehydrogenase 4) | H+ + NADH + Xoldioloneh c -> NAD+ + Xoltriol c | cytosol | 1.1.1.50 | Akr1c6 | -
CH25H: Cholesterol 25-hydroxylase | Chsterol c + H+ + NADPH + O2 -> H2O + NADP+ + Xol25oh r | endoplasmic reticulum | - | Ch25h | -
P4507B11r: Oxysterol 7alpha-hydroxylase | H+ + NADPH + O2 + Xol25oh r -> H2O + NADP+ + Xoltri25 c | endoplasmic reticulum | 1.14.13.100 | Cyp7b1 | -
P45027A11m: 5-beta-cholestane-3-alpha,7-alpha,12-alpha-triol 27-hydroxylase | H+ + NADPH + O2 + Xoltriol c -> H2O + NADP+ + Xoltetrol m | mitochondria | 1.14.13.15 | Cyp27a1 | -
P45027A12m: 5-beta-cholestane-3-alpha,7-alpha,12-alpha-triol 27-hydroxylase | NADP+ + Xoltetrol m -> H+ + NADPH + Thcholst m | mitochondria | - | Cyp27a1 | -
P45027A13m: 5-beta-cholestane-3-alpha,7-alpha,12-alpha-triol 27-hydroxylase | NADPH + O2 + Thcholst m -> H2O + NADP+ + Thcholstoic m | mitochondria | 1.14.13.15 | Cyp27a1 | -
P45027A14m: 5-beta-cytochrome P450, family 27, subfamily A, polypeptide 1 | H+ + NADPH + O2 + Xol7ah2 c -> H2O + NADP+ + Xol7ah3 m | mitochondria | 1.14.13.15 | Cyp27a1 | -
P45027A15m: 5-beta-cytochrome P450, family 27, subfamily A, polypeptide 1 | H+ + NADPH + O2 + Xol7ah3 m -> 2 H2O + NADP+ + Xol7ah2al m | mitochondria | - | Cyp27a1 | -
P45027A16m: Cytochrome P450 27 | NADPH + O2 + Xol7ah2al m -> Dhcholestanate m + H2O + NADP+ | mitochondria | 1.14.13.15 | Cyp27a1 | -
P45027A1m: Cytochrome P450 27 | Chsterol c + H+ + NADPH + O2 -> H2O + NADP+ + Xol27oh m | mitochondria | 1.14.13.15 | Cyp27a1 | -
P45046A1r: Cytochrome P450, family 46, subfamily A, polypeptide 1 | Chsterol c + H+ + NADPH + O2 -> H2O + NADP+ + Xol24oh r | endoplasmic reticulum | 1.14.13.98 | Cyp46a1 | -
P45039A1r: Oxysterol 7-alpha-hydroxylase | H+ + NADPH + O2 + Xol24oh r -> H2O + NADP+ + Xoltri24 c | endoplasmic reticulum | 1.14.13.99 | Cyp39a1 | -
P4507A1r: Cytochrome P450, family 7, subfamily A, polypeptide 1 | Chsterol c + H+ + NADPH + O2 -> H2O + NADP+ + Xol7a r | endoplasmic reticulum | 1.14.13.17 | Cyp7a1 | -
HSD3B7: Hydroxy-delta-5-steroid dehydrogenase, 3 beta- and steroid delta-isomerase 7 | NAD+ + Xol7a r -> H+ + NADH + Xol7aone c | endoplasmic reticulum | 1.1.1.181 | Hsd3b7 | -
P4508B11r: Sterol 12-alpha-hydroxylase | H+ + NADPH + O2 + Xol7aone c -> H2O + NADP+ + Xoldiolone c | endoplasmic reticulum | 1.14.13.95 | Cyp8b1 | -
P4508B13r: Sterol 12-alpha-hydroxylase (nadh) | H+ + NADH + O2 + Xol7aone c -> H2O + NAD+ + Xoldiolone c | endoplasmic reticulum | - | Cyp8b1 | -
HSD3B7P: Hydroxy-delta-5-steroid dehydrogenase, 3 beta- and steroid delta-isomerase 7 | NADP+ + Xol7a r -> H+ + NADPH + Xol7aone c | endoplasmic reticulum | 1.1.1.181 | Hsd3b7 | -
P4507B12r: Oxysterol 7alpha-hydroxylase | H+ + NADPH + O2 + Xol27oh m -> H2O + NADP+ + Xoltri27 c | endoplasmic reticulum | 1.14.13.17 | Cyp7b1 | -
VLCS2p: Very-long-chain-fatty-acid-CoA ligase | ATP + CoA + Dhcholestanate m -> AMP + Dhcholestancoa r + Diphosphate | peroxisome/glyoxysome | 6.2.1.7 | Slc27a2 | -
AMACR2p: Alpha-methylacyl-CoA racemase (reductase) | Dhcholestancoa r + 0.5 O2 -> Dhcholoylcoa r + H2O | peroxisome/glyoxysome | - | Amacr or Amacr | -
ACOX22x: Acyl-Coenzyme A oxidase 2, branched chain | Dhcholoylcoa r + FADH2 + 0.5 O2 -> FAD + Thcholoylcoa x | peroxisome/glyoxysome | - | Acox2 | -
HSD17B42x: Hydroxysteroid (17-beta) dehydrogenase 4 | H+ + NADPH + O2 + Thcholoylcoa x -> Dhocholoylcoa x + 2 H2O + NADP+ | peroxisome/glyoxysome | - | Hsd17b4 | -
SCP2x: Peroxisomal thiolase 2 | CoA + Dhocholoylcoa x -> Dgcholcoa x + Propanoyl-CoA | peroxisome/glyoxysome | - | Scp2 | -
BAAT3x: Bile acid Coenzyme A: amino acid N-acyltransferase | Dgcholcoa x + Glycine -> CoA + Dgchol c | peroxisome/glyoxysome | 2.3.1.65 | Baat | -
SCP3x: Peroxisomal thiolase 2 | CoA + Dhcholestancoa r + O2 -> Dcholcoa x + H2O + Propanoyl-CoA | peroxisome/glyoxysome | - | Scp2 | -
BAAT4x: Bile acid Coenzyme A: amino acid N-acyltransferase | Dcholcoa x + Glycine -> CoA + Gdchola c | peroxisome/glyoxysome | 2.3.1.65 | Baat | -
BAAT5x: Bile acid Coenzyme A: amino acid N-acyltransferase | Dcholcoa x + Taurine -> CoA + Tdchola c | peroxisome/glyoxysome | 2.3.1.65 | Baat | -
VLCS2r: Very-long-chain-fatty-acid-CoA ligase | ATP + CoA + Dhcholestanate m -> AMP + Dhcholestancoa r + Diphosphate | endoplasmic reticulum | 6.2.1.7 | Slc27a2 | -
AMACR2r: Alpha-methylacyl-CoA racemase (reductase) | Dhcholestancoa r + 0.5 O2 -> Dhcholoylcoa r + H2O | endoplasmic reticulum | - | Amacr or Amacr | -
VLCSp: Very-long-chain-fatty-acid-CoA ligase | ATP + CoA + Thcholstoic m -> AMP + Cholcoar r + Diphosphate | peroxisome/glyoxysome | 6.2.1.7 | Slc27a2 | -
AMACRp: Alpha-methylacyl-CoA racemase | Cholcoar r -> Cholcoas r | peroxisome/glyoxysome | - | Amacr or Amacr | -
ACOX2x: Acyl-Coenzyme A oxidase 2, branched chain | Cholcoas r + FADH2 + O2 -> Cholcoads x + FAD + 2 H2O | peroxisome/glyoxysome | - | Acox2 | -
HSD17B4x: Hydroxysteroid (17-beta) dehydrogenase 4 | Cholcoads x + H+ + NADPH + O2 -> Cholcoaone x + H2O + NADP+ | peroxisome/glyoxysome | - | Hsd17b4 | -
SCPx: Peroxisomal thiolase 2 | Cholcoaone x + CoA -> Cholcoa x + Propanoyl-CoA | peroxisome/glyoxysome | 2.3.1.176 | Scp2 | -
BAAT1x: Bile acid Coenzyme A: amino acid N-acyltransferase | Cholcoa x + Glycine -> CoA + Gchola c | peroxisome/glyoxysome | 2.3.1.65 | Baat | -
BAAT2x: Bile acid Coenzyme A: amino acid N-acyltransferase | Cholcoa x + Taurine -> CoA + Taurocholic acid C26H45NO7S | peroxisome/glyoxysome | 2.3.1.65 | Baat | -
VLCSr: Very-long-chain-fatty-acid-CoA ligase | ATP + CoA + Thcholstoic m -> AMP + Cholcoar r + Diphosphate | endoplasmic reticulum | 6.2.1.7 | Slc27a2 | -
AMACRr: Alpha-methylacyl-CoA racemase | Cholcoar r -> Cholcoas r | endoplasmic reticulum | - | Amacr or Amacr | -

Genes: Acox2, Akr1c6, Akr1d1, Amacr, Baat, Ch25h, Hsd17b4, Hsd3b7, Cyp27a1, Cyp39a1, Cyp46a1, Cyp7a1, Cyp7b1, Cyp8b1, Scp2, Slc27a2